Path2Models BMID000000141408: Pyrimidine metabolism
Organism: Thioalkalimicrobium cyclicum (strain DSM 14477 / JCM 11371 / ALM1)
40 reactions and 38 genes.
The model assigns no subsystems; reactions are grouped by the KEGG pathway of their KEGG reaction, so a group may be only a fragment of its pathway. Arrows are two-way because the pipeline did not curate directions.

1. ATP:UMP phosphotransferase (MNXR56029_i), EC 2.7.4.14, 2.7.4.22, 2.7.4.25, 2.7.4.4
   UDP + ADP <=> ATP + UMP(2-)  (intracellular)
   Genes: Thicy_0969 or Thicy_0814
   KEGG R00158

2. UMP:diphosphate phospho-alpha-D-ribosyltransferase (MNXR56037_i), EC 2.4.2.9
   uracil + 5-phosphoribosyl diphosphate <=> diphosphate(3-) + UMP(2-)  (intracellular)
   Genes: Thicy_0321
   KEGG R00966

3. Orotidine-5'-phosphate:diphosphate phospho-alpha-D-ribosyl-transferase (MNXR55810_i), EC 2.4.2.10
   orotate + 5-phosphoribosyl diphosphate <=> diphosphate(3-) + orotidine 5'-phosphate(3-)  (intracellular)
   Genes: Thicy_0277
   KEGG R01870

4. orotidine-5'-phosphate carboxy-lyase (UMP-forming) (MNXR3967_i), EC 4.1.1.23
   H(+) + orotidine 5'-phosphate(3-) <=> CO(2) + UMP(2-)  (intracellular)
   Genes: Thicy_0810
   KEGG R00965

5. Uridine 5'-monophosphate phosphohydrolase (MNXR3875_i), EC 3.1.3.1, 3.1.3.2, 3.1.3.25, 3.1.3.31, 3.1.3.5, 3.1.4.16
   H2O + UMP(2-) <=> uridine + phosphate  (intracellular)
   Genes: Thicy_0714
   KEGG R00963

6. Uridine triphosphate pyrophosphohydrolase (MNXR3903_i), EC 3.1.3.31, 3.1.4.1, 3.6.1.19, 3.6.1.23, 3.6.1.8, 3.6.1.9
   H(+) + diphosphate(3-) + UMP(2-) <=> UTP (3-) + H2O  (intracellular)
   Genes: Thicy_0024
   KEGG R00662

7. UTP:RNA uridylyltransferase (MNXR59158_i), EC 2.7.7.48, 2.7.7.52, 2.7.7.6
   diphosphate(3-) + A 3'-phosphopolynucleotide <=> UTP (3-) + A 3'-phosphopolynucleotide  (intracellular)
   Genes: Thicy_0045 or Thicy_0115 or Thicy_0116 or Thicy_0146
   KEGG R00443

8. polyribonucleotide:phosphate uridylyltransferase (MNXR59153_i), EC 2.7.7.8
   UDP + A 3'-phosphopolynucleotide <=> A 3'-phosphopolynucleotide + phosphate  (intracellular)
   Genes: Thicy_0859
   KEGG R00438

9. CTP:RNA cytidylyltransferase (DNA-directed) (MNXR59157_i), EC 2.7.7.48, 2.7.7.6
   A 3'-phosphopolynucleotide + CTP(3-) <=> diphosphate(3-) + A 3'-phosphopolynucleotide  (intracellular)
   Genes: Thicy_0045 or Thicy_0115 or Thicy_0116 or Thicy_0146
   KEGG R00442

10. polyribonucleotide:phosphate cytidylyltransferase (MNXR59155_i), EC 2.7.7.8
   CDP + A 3'-phosphopolynucleotide <=> A 3'-phosphopolynucleotide + phosphate  (intracellular)
   Genes: Thicy_0859
   KEGG R00440

11. Deoxycytidine triphosphate:DNA deoxynucleotidyltransferase (DNA-directed) (MNXR14584_i), EC 2.7.7.7
   diphosphate(3-) + DNA <=> dCTP(3-) + DNA  (intracellular)
   Genes: Thicy_0002 or Thicy_0561 or Thicy_0840 or Thicy_0868 or Thicy_0873 or Thicy_1136 or Thicy_1311 or Thicy_1387 or Thicy_1434 or Thicy_1469 or Thicy_1586
   KEGG R00377

12. ATP:dCDP phosphotransferase (MNXR55764_i), EC 2.7.4.6
   H(+) + ATP + dCDP <=> dCTP(3-) + ADP  (intracellular)
   Genes: Thicy_0234
   KEGG R02326

13. dCTP aminohydrolase (MNXR1475_i), EC 3.5.4.13, 3.5.4.14
   H(+) + H2O + dCTP(3-) <=> NH4(+) + dUTP(3-)  (intracellular)
   Genes: Thicy_0590
   KEGG R02325

14. dUTP nucleotidohydrolase (MNXR1816_i), EC 3.6.1.19, 3.6.1.23
   H2O + dUTP(3-) <=> H(+) + diphosphate(3-) + dUMP  (intracellular)
   Genes: Thicy_0284 or Thicy_0024
   KEGG R02100

15. ATP:dUMP phosphotransferase (MNXR56041_i), EC 2.7.4.14, 2.7.4.22, 2.7.4.25, 2.7.4.4, 2.7.4.9, 2.7.4.-
   dUDP + ADP <=> dUMP + ATP  (intracellular)
   Genes: Thicy_1137
   KEGG R02098

16. 5,10-Methylenetetrahydrofolate:dUMP C-methyltransferase (MNXR5095_i), EC 2.1.1.45
   (6R)-5,10-methylenetetrahydrofolate + dUMP <=> dTMP + dihydrofolate(2-)  (intracellular)
   Genes: Thicy_0315
   KEGG R02101

17. ATP:dTMP phosphotransferase (MNXR55303_i), EC 2.7.4.12, 2.7.4.9
   dTDP + ADP <=> dTMP + ATP  (intracellular)
   Genes: Thicy_1137
   KEGG R02094

18. Thymidylate 5'-phosphohydrolase (MNXR3878_i), EC 3.1.3.35, 3.1.3.5
   H2O + dTMP <=> thymidine + phosphate  (intracellular)
   Genes: Thicy_0714
   KEGG R01569

19. deoxythymidine triphosphate:DNA deoxynucleotidyltransferase (DNA-directed) (MNXR14585_i), EC 2.7.7.7
   diphosphate(3-) + DNA <=> dTTP(3-) + DNA  (intracellular)
   Genes: Thicy_0002 or Thicy_0561 or Thicy_0840 or Thicy_0868 or Thicy_0873 or Thicy_1136 or Thicy_1311 or Thicy_1387 or Thicy_1434 or Thicy_1469 or Thicy_1586
   KEGG R00378

20. ATP:dTDP phosphotransferase (MNXR55761_i), EC 2.7.4.6
   H(+) + dTDP + ATP <=> dTTP(3-) + ADP  (intracellular)
   Genes: Thicy_0234
   KEGG R02093

21. ATP:dUDP phosphotransferase (MNXR55763_i), EC 2.7.4.6
   H(+) + ATP + dUDP <=> dUTP(3-) + ADP  (intracellular)
   Genes: Thicy_0234
   KEGG R02331

22. CTP aminohydrolase (MNXR1476_i), EC 3.5.4.13
   H(+) + H2O + CTP(3-) <=> UTP (3-) + NH4(+)  (intracellular)
   Genes: Thicy_0590
   KEGG R00568

23. UTP:ammonia ligase (ADP-forming) (MNXR1317_i), EC 6.3.4.2
   2 H(+) + CTP(3-) + ADP + phosphate <=> UTP (3-) + NH4(+) + ATP  (intracellular)
   Genes: Thicy_0709
   KEGG R00571

24. ATP:UDP phosphotransferase (MNXR55759_i), EC 2.7.4.6
   H(+) + UDP + ATP <=> UTP (3-) + ADP  (intracellular)
   Genes: Thicy_0234
   KEGG R00156

25. UTP:L-glutamine amido-ligase (ADP-forming) (MNXR32700_i), EC 6.3.4.2
   2 H(+) + CTP(3-) + ADP + L-glutamate + phosphate <=> UTP (3-) + H2O + ATP + L-glutamine zwitterion  (intracellular)
   Genes: Thicy_0709
   KEGG R00573

26. hydrogen-carbonate:L-glutamine amido-ligase (ADP-forming, carbamate-phosphorylating) (MNXR33037_i), EC 6.3.5.5
   H2O + 2 ATP + L-glutamine zwitterion + bicarbonate <=> 2 H(+) + carbamoyl phosphate(2-) + 2 ADP + L-glutamate + phosphate  (intracellular)
   Genes: Thicy_1053 or Thicy_1054
   KEGG R00575

27. carbamoyl-phosphate:L-aspartate carbamoyltransferase (MNXR856_i), EC 2.1.3.2
   H(+) + N-carbamoyl-L-aspartate(2-) + phosphate <=> carbamoyl phosphate(2-) + L-aspartate(1-)  (intracellular)
   Genes: Thicy_0320
   KEGG R01397

28. (S)-dihydroorotate:fumarate oxidoreductase (MNXR9364_i), EC 1.3.98.1
   orotate + succinate(2-) <=> (S)-dihydroorotate + fumarate(2-)  (intracellular)
   Genes: Thicy_0261
   KEGG R01867

29. (S)-dihydroorotate amidohydrolase (MNXR1576_i), EC 3.5.2.3
   H2O + (S)-dihydroorotate <=> H(+) + N-carbamoyl-L-aspartate(2-)  (intracellular)
   Genes: Thicy_0298 or Thicy_0319
   KEGG R01993

30. (S)-dihydroorotate:quinone oxidoreductase (MNXR59294_i), EC 1.3.5.2
   orotate + a quinol <=> a quinone + (S)-dihydroorotate  (intracellular)
   Genes: Thicy_0261
   KEGG R01868

31. (S)-dihydroorotate:NAD+ oxidoreductase (MNXR5700_i), EC 1.3.1.14, 1.3.3.2, 1.3.99.11
   H(+) + NADH(2-) + orotate <=> (S)-dihydroorotate + NAD(+)  (intracellular)
   Genes: Thicy_0261
   KEGG R01869

32. ATP:CDP phosphotransferase (MNXR55760_i), EC 2.7.4.3, 2.7.4.6
   H(+) + CDP + ATP <=> CTP(3-) + ADP  (intracellular)
   Genes: Thicy_0234
   KEGG R00570

33. ATP:CMP phosphotransferase (MNXR55182_i), EC 2.7.4.14, 2.7.4.25, 2.7.4.3
   CDP + ADP <=> ATP + CMP  (intracellular)
   Genes: Thicy_0814
   KEGG R00512

34. Cytidine-5'-monophosphate phosphohydrolase (MNXR3877_i), EC 3.1.3.1, 3.1.3.2, 3.1.3.5
   H2O + CMP <=> cytidine + phosphate  (intracellular)
   Genes: Thicy_0714
   KEGG R00511

35. 2'-Deoxyuridine 5'-diphosphate:oxidized-thioredoxin 2'-oxidoreductase (MNXR55892_i), EC 1.17.4.1
   thioredoxin + UDP <=> thioredoxin disulfide + H2O + dUDP  (intracellular)
   Genes: Thicy_1193 or Thicy_1194
   KEGG R02018

36. NADPH:oxidized-thioredoxin oxidoreductase (MNXR5117_i), EC 1.6.4.5, 1.8.1.9
   H(+) + thioredoxin disulfide + NADPH <=> thioredoxin + NADP(+)  (intracellular)
   Genes: Thicy_0984
   KEGG R02016

37. 2'-Deoxycytidine diphosphate:oxidized-thioredoxin 2'-oxidoreductase (MNXR55890_i), EC 1.17.4.1
   thioredoxin + CDP <=> thioredoxin disulfide + H2O + dCDP  (intracellular)
   Genes: Thicy_1193 or Thicy_1194
   KEGG R02024

38. ATP:dCMP phosphotransferase (MNXR55188_i), EC 2.7.4.14, 2.7.4.25, 2.7.4.-
   dCDP + ADP <=> dCMP(2-) + ATP  (intracellular)
   Genes: Thicy_0814
   KEGG R01665

39. 2'-Deoxycytidine 5'-monophosphate phosphohydrolase (MNXR3876_i), EC 3.1.3.-, 3.1.3.5
   H2O + dCMP(2-) <=> 2'-deoxycytidine + phosphate  (intracellular)
   Genes: Thicy_0714
   KEGG R01664

40. dCDP nucleotidohydrolase (MNXR55753_i), EC 3.6.1.12, 3.6.1.15, 3.6.1.19, 3.6.1.6, 3.6.1.9
   H2O + dCDP <=> H(+) + dCMP(2-) + phosphate  (intracellular)
   Genes: Thicy_0814
   KEGG R01667